A KEGG organism pathway
Organism: Escherichia coli O26:H11 11368 (EHEC) (Prokaryotes > Bacteria > Enterobacteria > Escherichia)
Projected from a reference pathway through KEGG orthologs, so not all of it need apply to this organism.

Reaction sequence 1:
(1) UDP-glucose => UDP-glucuronate. UDP-glucose + H2O + 2 NAD+ <=> UDP-glucuronate + 2 NADH + 2 H+ (R00286, EC 1.1.1.22). Catalysed by UDPglucose 6-dehydrogenase: ugd (ECO26_2939).
(2) UDP-glucuronate => UDP-L-Ara4O. UDP-glucuronate + NAD+ <=> UDP-L-Ara4O + CO2 + NADH + H+ (R07658, EC 1.1.1.305). Catalysed by UDP-4-amino-4-deoxy-L-arabinose formyltransferase / UDP-glucuronic acid dehydrogenase (UDP-4-keto-hexauronic acid decarboxylating): arnA (ECO26_3245).
(3) UDP-L-Ara4O => UDP-L-Ara4N. UDP-L-Ara4O + L-Glutamate <=> UDP-L-Ara4N + 2-Oxoglutarate (R07659, EC 2.6.1.87). Catalysed by UDP-4-amino-4-deoxy-L-arabinose-oxoglutarate aminotransferase: arnB (ECO26_3243).
(4) UDP-L-Ara4N => UDP-L-Ara4FN. 10-Formyltetrahydrofolate + UDP-L-Ara4N <=> Tetrahydrofolate + UDP-L-Ara4FN (R07660, EC 2.1.2.13). Catalysed by UDP-4-amino-4-deoxy-L-arabinose formyltransferase / UDP-glucuronic acid dehydrogenase (UDP-4-keto-hexauronic acid decarboxylating): arnA.
(5) UDP-L-Ara4FN => Undecaprenyl phosphate alpha-L-Ara4FN. UDP-L-Ara4FN + di-trans,poly-cis-Undecaprenyl phosphate <=> Undecaprenyl phosphate alpha-L-Ara4FN + UDP (R07661, EC 2.4.2.53). Catalysed by undecaprenyl-phosphate 4-deoxy-4-formamido-L-arabinose transferase: arnC (ECO26_3244).
(6) Undecaprenyl phosphate alpha-L-Ara4FN => Undecaprenyl phosphate alpha-L-Ara4N. Undecaprenyl phosphate alpha-L-Ara4FN + H2O <=> Undecaprenyl phosphate alpha-L-Ara4N + Formate (R07662, EC 3.5.1.-). Catalysed by undecaprenyl phosphate-alpha-L-ara4FN deformylase: arnD (ECO26_3246).

Reaction sequence 2:
(1) Sedoheptulose 7-phosphate <=> D-glycero-beta-D-manno-Heptose 7-phosphate (R05645, EC 5.3.1.28). Catalysed by D-sedoheptulose 7-phosphate isomerase: lpcA (ECO26_0238).
(2) D-glycero-beta-D-manno-Heptose 7-phosphate => D-glycero-beta-D-manno-Heptose 1,7-bisphosphate. ATP + D-glycero-beta-D-manno-Heptose 7-phosphate <=> ADP + D-glycero-beta-D-manno-Heptose 1,7-bisphosphate (R05646, EC 2.7.1.167). Catalysed by D-beta-D-heptose 7-phosphate kinase / D-beta-D-heptose 1-phosphate adenosyltransferase: rfaE (ECO26_4154).
(3) D-glycero-beta-D-manno-Heptose 1,7-bisphosphate => D-glycero-beta-D-manno-Heptose 1-phosphate. D-glycero-beta-D-manno-Heptose 1,7-bisphosphate + H2O <=> D-glycero-beta-D-manno-Heptose 1-phosphate + Orthophosphate (R05647, EC 3.1.3.82). Catalysed by D-glycero-D-manno-heptose 1,7-bisphosphate phosphatase: gmhB (ECO26_0205).
(4) D-glycero-beta-D-manno-Heptose 1-phosphate => ADP-D-glycero-beta-D-manno-heptose. ATP + D-glycero-beta-D-manno-Heptose 1-phosphate <=> Diphosphate + ADP-D-glycero-beta-D-manno-heptose (R05644, EC 2.7.7.70). Catalysed by D-beta-D-heptose 7-phosphate kinase / D-beta-D-heptose 1-phosphate adenosyltransferase: rfaE.
(5) ADP-D-glycero-beta-D-manno-heptose <=> ADP-L-glycero-beta-D-manno-heptose (R05176, EC 5.1.3.20). Catalysed by ADP-L-glycero-D-manno-heptose 6-epimerase: rfaD (ECO26_4978).

Reaction sequence 3:
(1) D-Ribulose 5-phosphate <=> D-Arabinose 5-phosphate. D-Arabinose 5-phosphate <=> D-Ribulose 5-phosphate (R01530, EC 5.3.1.13). Catalysed by arabinose-5-phosphate isomerase: ECO26_3885, kdsD (ECO26_4301).
(2) D-Arabinose 5-phosphate => 3-Deoxy-D-manno-octulosonate 8-phosphate. 3-Deoxy-D-manno-octulosonate 8-phosphate + Orthophosphate <=> Phosphoenolpyruvate + D-Arabinose 5-phosphate + H2O (R03254, EC 2.5.1.55). Catalysed by 2-dehydro-3-deoxyphosphooctonate aldolase (KDO 8-P synthase): kdsA (ECO26_1728).
(3) 3-Deoxy-D-manno-octulosonate 8-phosphate => 3-Deoxy-D-manno-octulosonate. 3-Deoxy-D-manno-octulosonate 8-phosphate + H2O <=> 3-Deoxy-D-manno-octulosonate + Orthophosphate (R03350, EC 3.1.3.45). Catalysed by 3-deoxy-D-manno-octulosonate 8-phosphate phosphatase (KDO 8-P phosphatase): kdsC (ECO26_4302).
(4) 3-Deoxy-D-manno-octulosonate => CMP-3-deoxy-D-manno-octulosonate. CTP + 3-Deoxy-D-manno-octulosonate <=> Diphosphate + CMP-3-deoxy-D-manno-octulosonate (R03351, EC 2.7.7.38). Catalysed by 3-deoxy-manno-octulosonate cytidylyltransferase (CMP-KDO synthetase): kdsB (ECO26_1044).

Reaction sequence 4:
(1) D-Glucose 1-phosphate => dTDP-glucose. dTTP + D-Glucose 1-phosphate <=> Diphosphate + dTDP-glucose (R02328, EC 2.7.7.24). Catalysed by glucose-1-phosphate thymidylyltransferase: rmlA (ECO26_2950), rffH (ECO26_4797).
(2) dTDP-glucose => dTDP-4-oxo-6-deoxy-D-glucose. dTDP-glucose <=> dTDP-4-oxo-6-deoxy-D-glucose + H2O (R06513, EC 4.2.1.46). Catalysed by dTDP-glucose 4,6-dehydratase: rmlB (ECO26_2952), rffG (ECO26_4798).
(3) dTDP-4-oxo-6-deoxy-D-glucose <=> dTDP-4-dehydro-beta-L-rhamnose (R06514, EC 5.1.3.13). Catalysed by dTDP-4-dehydrorhamnose 3,5-epimerase: rmlC (ECO26_2949).
(4) dTDP-4-dehydro-beta-L-rhamnose => dTDP-L-rhamnose. dTDP-L-rhamnose + NADP+ <=> dTDP-4-dehydro-beta-L-rhamnose + NADPH + H+ (R02777, EC 1.1.1.133). Catalysed by dTDP-4-dehydrorhamnose reductase: rmlD (ECO26_2951).

Reaction sequence 5:
(1) UDP-N-acetyl-alpha-D-glucosamine => UDP-2-acetamido-2,6-dideoxy-beta-L-arabino-hexos-4-ulose. UDP-N-acetyl-alpha-D-glucosamine <=> UDP-2-acetamido-2,6-dideoxy-beta-L-arabino-hexos-4-ulose + H2O (R09697, EC 4.2.1.115). Catalysed by UDP-N-acetylglucosamine 4,6-dehydratase: fnl1 (ECO26_2945).
(2) UDP-2-acetamido-2,6-dideoxy-beta-L-arabino-hexos-4-ulose <=> UDP-2-acetamido-2,6-dideoxy-beta-L-lyxo-4-hexulose (R12553, EC 1.1.1.367). Catalysed by UDP-2-acetamido-2,6-beta-L-arabino-hexul-4-ose reductase: fnlB (ECO26_2944).
(3) UDP-2-acetamido-2,6-dideoxy-beta-L-lyxo-4-hexulose => UDP-2-acetamido-2,6-dideoxy-beta-L-talose. UDP-2-acetamido-2,6-dideoxy-beta-L-lyxo-4-hexulose + NADPH + H+ <=> UDP-2-acetamido-2,6-dideoxy-beta-L-talose + NADP+ (R12552, EC 1.1.1.367). Catalysed by UDP-2-acetamido-2,6-beta-L-arabino-hexul-4-ose reductase: fnlB.
(4) UDP-2-acetamido-2,6-dideoxy-beta-L-talose <=> UDP-N-acetyl-beta-L-fucosamine (R10676, EC 5.1.3.28). Catalysed by UDP-N-acetyl-L-fucosamine synthase: fnl3 (ECO26_2943).

Reaction sequence 6:
(1) D-Glucose 1-phosphate => dTDP-glucose. Reaction R02328 (rmlA, rffH), as in step 1 of reaction sequence 4.
(2) dTDP-glucose => dTDP-4-oxo-6-deoxy-D-glucose. Reaction R06513 (rmlB, rffG), as in step 2 of reaction sequence 4.
(3) dTDP-4-oxo-6-deoxy-D-glucose => dTDP-4-amino-4,6-dideoxy-D-galactose. dTDP-4-amino-4,6-dideoxy-D-galactose + 2-Oxoglutarate <=> dTDP-4-oxo-6-deoxy-D-glucose + L-Glutamate (R04438, EC 2.6.1.59). Catalysed by dTDP-4-amino-4,6-dideoxygalactose transaminase: rffA (ECO26_4795).
(4) dTDP-4-amino-4,6-dideoxy-D-galactose => dTDP-4-acetamido-4,6-dideoxy-alpha-D-galactose. Acetyl-CoA + dTDP-4-amino-4,6-dideoxy-D-galactose <=> CoA + dTDP-4-acetamido-4,6-dideoxy-alpha-D-galactose (R10142, EC 2.3.1.210). Catalysed by dTDP-4-amino-4,6-dideoxy-D-galactose acyltransferase: rffC (ECO26_4796).

Reaction sequence 7:
(1) GDP-mannose => GDP-4-dehydro-6-deoxy-D-mannose. GDP-mannose <=> GDP-4-dehydro-6-deoxy-D-mannose + H2O (R00888, EC 4.2.1.47). Catalysed by GDPmannose 4,6-dehydratase: gmd (ECO26_2964).
(2) GDP-4-dehydro-6-deoxy-D-mannose => GDP-L-fucose. GDP-L-fucose + NADP+ <=> GDP-4-dehydro-6-deoxy-D-mannose + NADPH + H+ (R05692, EC 1.1.1.271). Catalysed by GDP-L-fucose synthase: fcl (ECO26_2963).

Reaction sequence 8:
(1) UDP-N-acetyl-alpha-D-glucosamine <=> UDP-N-acetyl-D-mannosamine (R00420, EC 5.1.3.14). Catalysed by UDP-N-acetylglucosamine 2-epimerase (non-hydrolysing): rffE (ECO26_4800).
(2) UDP-N-acetyl-D-mannosamine => UDP-N-acetyl-D-mannosaminouronate. UDP-N-acetyl-D-mannosamine + 2 NAD+ + H2O <=> UDP-N-acetyl-D-mannosaminouronate + 2 NADH + 2 H+ (R03317, EC 1.1.1.336). Catalysed by UDP-N-acetyl-D-mannosaminuronic acid dehydrogenase: rffD (ECO26_4799).

Reaction sequence 9 (genes listed for only part of it):
(1) Sedoheptulose 7-phosphate <=> D-glycero-alpha-D-manno-Heptose 7-phosphate (R09769, EC 5.3.1.28). Catalysed by D-sedoheptulose 7-phosphate isomerase: lpcA.
(2) D-glycero-alpha-D-manno-Heptose 7-phosphate => D-glycero-alpha-D-manno-Heptose 1,7-bisphosphate. Reaction R09770. No gene is listed for this step.
(3) D-glycero-alpha-D-manno-Heptose 1,7-bisphosphate => D-glycero-alpha-D-manno-Heptose 1-phosphate. D-glycero-alpha-D-manno-Heptose 1,7-bisphosphate + H2O <=> D-glycero-alpha-D-manno-Heptose 1-phosphate + Orthophosphate (R09771, EC 3.1.3.83). Catalysed by D-glycero-D-manno-heptose 1,7-bisphosphate phosphatase: gmhB.
(4) D-glycero-alpha-D-manno-Heptose 1-phosphate => GDP-D-glycero-alpha-D-manno-heptose. Reaction R09772. No gene is listed for this step.

Further reactions:
N-Acetyl-D-mannosamine => N-Acetyl-D-mannosamine 6-phosphate. ATP + N-Acetyl-D-mannosamine <=> ADP + N-Acetyl-D-mannosamine 6-phosphate (R02705, EC 2.7.1.60). Catalysed by N-acylmannosamine kinase: nanK (ECO26_4321).
D-Mannose 1-phosphate <=> GDP-mannose. GTP + D-Mannose 1-phosphate <=> Diphosphate + GDP-mannose (R00885, EC 2.7.7.13). Catalysed by mannose-1-phosphate guanylyltransferase: cpsB (ECO26_2960).
N-Acetylneuraminate => N-Acetyl-D-mannosamine. N-Acetylneuraminate <=> N-Acetyl-D-mannosamine + Pyruvate (R01811, EC 4.1.3.3). Catalysed by N-acetylneuraminate lyase: nanA (ECO26_4324).
D-Glucose 1-phosphate <=> UDP-glucose. UTP + D-Glucose 1-phosphate <=> Diphosphate + UDP-glucose (R00289, EC 2.7.7.9). Catalysed by UTP--glucose-1-phosphate uridylyltransferase: galU (ECO26_1748), galF (ECO26_2953).
N-Acetyl-alpha-D-glucosamine 1-phosphate => UDP-N-acetyl-alpha-D-glucosamine. UTP + N-Acetyl-alpha-D-glucosamine 1-phosphate <=> Diphosphate + UDP-N-acetyl-alpha-D-glucosamine (R00416, EC 2.7.7.23). Catalysed by bifunctional UDP-N-acetylglucosamine pyrophosphorylase / glucosamine-1-phosphate N-acetyltransferase: glmU (ECO26_4848).

Name of this pathway: O-Antigen nucleotide sugar biosynthesis - Escherichia coli O26:H11 11368 (EHEC)
KEGG pathway eoj00541
Class: Metabolism > Glycan biosynthesis and metabolism

Modules complete in this genome:
CMP-KDO biosynthesis, ribulose-5P => CMP-KDO (M00063)
ADP-LDmanHep biosynthesis, sedoheptulose-7P => ADP-LDmanHep (M00064)
Und-P-alpha-L-Ara4N biosynthesis, UDP-Glc => UDP-L-Ara4FN => Und-P-alpha-L-Ara4N (M00761)
dTDP-L-Rha biosynthesis, Glc-1P => dTDP-L-Rha (M00793)
UDP-L-FucNAc biosynthesis, UDP-GlcNAc => UDP-L-FucNAc (M00923)
GDP-L-Fuc biosynthesis, GDP-Man => GDP-L-Fuc (M01016)
UDP-ManNAcA biosynthesis, UDP-GlcNAc => UDP-ManNAcA (M01014)
dTDP-D-Fuc4NAc biosynthesis, Glc-1P => dTDP-D-Fuc4NAc (M01025)
